model1 (rafaefarrukh/BSc_Thesis): Glutathione metabolism
Organism: an organism or community that the file does not name
3 reactions and 2 genes.
The model file names no subsystems; reactions are grouped by the subsystem or pathway that their identifiers have in BiGG, VMH, KEGG or MetaCyc, so a group may be only a fragment of its pathway.

reaction | equation | compartment | EC | gene rule | PMID
GTHPe: Glutathione peroxidase | 2 Reduced glutathione + Hydrogen peroxide -> Oxidized glutathione + 2 H2O | extracellular space | 1.11.1.9 | MPDKNC_00014 | -
GTHPi: Glutathione peridoxase | 2 Reduced glutathione + Hydrogen peroxide -> Oxidized glutathione + 2 H2O | cytosol | 1.11.1.9 | MPDKNC_00014 | -
GTHRDH_syn: Glutathione hydralase (periplasmic) | Reduced glutathione + H2O -> Cys Gly + L-Glutamate | cytosol | 3.4.19.13 | MPDKNC_03761 | -

Genes: MPDKNC_00014, MPDKNC_03761